# Cardiolipin Biosynthesis CL(18:0/18:0/16:1(9Z)/16:1(9Z)) (SMP0028011, PW028888)

Organism: Homo sapiens
Category: Metabolite Pathway / Metabolic

## Reactions and transport
1. NADH + Dihydroxyacetone phosphate + Hydrogen Ion => NAD + Glycerol 3-phosphate; enzyme: Glycerol-3-phosphate dehydrogenase [NAD(+)], cytoplasmic (GPD1)
2. Stearoyl-CoA + Glycerol 3-phosphate => Coenzyme A + LPA(18:0/0:0); enzyme: Glycerol-3-phosphate acyltransferase 1, mitochondrial (GPAM)
3. Stearoyl-CoA + LPA(18:0/0:0) => Coenzyme A + PA(18:0/18:0); enzyme: 1-acyl-sn-glycerol-3-phosphate acyltransferase epsilon (AGPAT5)
4. Cytidine triphosphate + PA(18:0/18:0) => Pyrophosphate + CDP-DG(18:0/18:0); enzyme: Phosphatidate cytidylyltransferase 2 (CDS2); EC 2.7.7.41
5. CDP-DG(18:0/18:0) + Glycerol 3-phosphate => Cytidine monophosphate + PGP(18:0/18:0); enzyme: CDP-diacylglycerol--glycerol-3-phosphate 3-phosphatidyltransferase, mitochondrial (PGS1); EC 2.7.8.5
6. Water + PGP(18:0/18:0) => PG(18:0/18:0) + Phosphate; enzyme: Phosphatidylglycerophosphatase and protein-tyrosine phosphatase 1 (PTPMT1)
7. PG(18:0/18:0) + CDP-DG(16:1(9Z)/16:1(9Z)) => Cytidine monophosphate + CL(18:0/18:0/16:1(9Z)/16:1(9Z)); enzyme: Cardiolipin synthase (CRLS1)

## Linked pathways
Glycolysis via Dihydroxyacetone phosphate

## Proteins
Phosphatidate cytidylyltransferase 2 (CDS2, O95674); Cardiolipin synthase (CRLS1, Q9UJA2); CDP-diacylglycerol--glycerol-3-phosphate 3-phosphatidyltransferase, mitochondrial (PGS1, Q32NB8); Glycerol-3-phosphate acyltransferase 1, mitochondrial (GPAM, Q9HCL2); Glycerol-3-phosphate dehydrogenase [NAD(+)], cytoplasmic (GPD1, P21695); Phosphatidylglycerophosphatase and protein-tyrosine phosphatase 1 (PTPMT1, Q8WUK0); 1-acyl-sn-glycerol-3-phosphate acyltransferase epsilon (AGPAT5, Q9NUQ2)

## Metabolites
CDP-DG(16:1(9Z)/16:1(9Z)); CDP-DG(18:0/18:0); CL(18:0/18:0/16:1(9Z)/16:1(9Z)); Coenzyme A; Cytidine monophosphate; Cytidine triphosphate; Dihydroxyacetone phosphate; Glycerol 3-phosphate; Hydrogen Ion; LPA(18:0/0:0); NAD; NADH; PA(18:0/18:0); PG(18:0/18:0); PGP(18:0/18:0); Phosphate; Pyrophosphate; Stearoyl-CoA; Water

## Summary
Cardiolipin (CL) is an important component of the inner mitochondrial membrane where it constitutes about 20% of the total lipid composition. It is essential for the optimal function of numerous enzymes that are involved in mitochondrial energy metabolism. (Wikipedia) Cardiolipin biosynthesis occurs mainly in the mitochondria, but there also exists an alternative synthesis route for CDP-diacylglycerol that takes place in the endoplasmic reticulum. This second route may supplement this pathway. All membrane-localized enzymes are coloured dark green in the image. First, dihydroxyacetone phosphate (or glycerone phosphate) from glycolysis is used by the cytosolic enzyme glycerol-3-phosphate dehydrogenase [NAD(+)] to synthesize sn-glycerol 3-phosphate. Second, the mitochondrial outer membrane enzyme glycerol-3-phosphate acyltransferase esterifies an acyl-group to the sn-1 position of sn-glycerol 3-phosphate to form 1-acyl-sn-glycerol 3-phosphate (lysophosphatidic acid or LPA). Third, the enzyme 1-acyl-sn-glycerol-3-phosphate acyltransferase converts LPA into phosphatidic acid (PA or 1,2-diacyl-sn-glycerol 3-phosphate) by esterifying an acyl-group to the sn-2 position of the glycerol backbone. PA is then transferred to the inner mitochondrial membrane to continue cardiolipin synthesis. Fourth, magnesium-dependent phosphatidate cytidylyltransferase catalyzes the conversion of PA into CDP-diacylglycerol. Fifth, CDP-diacylglycerol--glycerol-3-phosphate 3-phosphatidyltransferase synthesizes phosphatidylglycerophosphate (PGP). Sixth, phosphatidylglycerophosphatase and protein-tyrosine phosphatase dephosphorylates PGP to form phosphatidylglycerol (PG). Last, cardiolipin synthase catalyzes the synthesis of cardiolipin by transferring a phosphatidyl group from a second CDP-diacylglycerol to PG. It requires a divalent metal cation cofactor.

## References
PMID 16678169, PMID 21173190, PMID 22409430, PMID 18238778, PMID 16460752, PMID 24549054, PMID 7772607, PMID 14702039, PMID 17974005